One subsystem of 638_or_mb1_mdr_rdr_dp_mb2_lib_bz_fix (JorgeAEP/JorgeEspejel_MasterThesis), a genome-scale metabolic model of an organism or community that the file does not name: 20 reactions and 17 genes.
The model file names no subsystems; reactions are grouped by the subsystem or pathway that their identifiers have in BiGG, VMH, KEGG or MetaCyc, so a group may be only a fragment of its pathway.

- Acetyl-CoA + L-Homoserine => O Acetyl L homoserine + CoA in the cytosol. Homoserine O trans acetylase (EC 2.3.1.31), encoded by PIEJJB_01392 or PIEJJB_01861 or PIEJJB_03642. Rhea 13701, 13702; KEGG R01776; MetaNetX MNXR100736.
- O Acetyl L homoserine + Hydrogen sulfide => Acetate + H+ + L-Homocysteine in the cytosol. O acetylhomoserine  thiol  lyase (EC 2.5.1.49), encoded by PIEJJB_01391 or PIEJJB_03642. Rhea 27822, 27823; KEGG R01287; MetaNetX MNXR95631.
- L-Homocysteine + L-Serine => L-Cystathionine + H2O in the cytosol. Cystathionine beta synthase (EC 4.2.1.22), encoded by PIEJJB_01114. Rhea 10112, 10113; KEGG R01290; MetaNetX MNXR97019.
- L-Cystathionine + H2O => L-Homocysteine + Ammonium + Pyruvate in the cytosol. Cystathionine b-lyase (EC 4.4.1.8), encoded by PIEJJB_01605. Rhea 13965, 13966; KEGG R01286; MetaNetX MNXR96469.
- S-Adenosyl-L-methionine + L-Homocysteine => S-Adenosyl-L-homocysteine + H+ + L-Methionine in the cytosol. Homocysteine S-methyltransferase (EC 2.1.1.10), encoded by PIEJJB_03826. Rhea 21820, 21821; KEGG R00650; MetaNetX MNXR100577.
- S-Adenosyl-L-homocysteine + H2O => Adenine + S-Ribosyl-L-homocysteine in the cytosol. S-adenosylhomocysteine nucleosidase (EC 3.2.2.9), encoded by PIEJJB_03561. Rhea 17805, 17806; KEGG R00194; MetaNetX MNXR95625.
- S-Ribosyl-L-homocysteine => 4,5-dihydroxy-2,3-pentanedione + L-Homocysteine in the cytosol. S-ribosylhomocysteine cleavage enzyme (EC 4.4.1.21), encoded by PIEJJB_03562. Rhea 17753, 17754; KEGG R01291; MetaNetX MNXR104026.
- 4,5-dihydroxy-2,3-pentanedione => (2R,4S)-2-methyl-2,4-dihydroxydihydrofuran-3-one in the cytosol. 4,5-dihydroxy-2,3-pentanedione cyclization (spontaneous), spontaneous (no gene). Rhea 35155, 35156; MetaNetX MNXR97442.
- H2O + (2R,4S)-2-methyl-2,4-dihydroxydihydrofuran-3-one => (2R,4S)-2-methyl-2,3,3,4-tetrahydroxytetrahydrofuran in the cytosol. (2R,4S)-2-methyl-2,3,3,4-tetrahydroxytetrahydrofuran synthesis (spontaneous), spontaneous (no gene). Rhea 35159, 35160; MetaNetX MNXR101756.
- 5-Methyltetrahydrofolate + L-Homocysteine => H+ + L-Methionine + 5,6,7,8-Tetrahydrofolate in the cytosol. Methionine synthase (EC 2.1.1.13), encoded by PIEJJB_02372. Rhea 11172, 11173; KEGG R00946; MetaNetX MNXR101481.
- ATP + H2O + L-Methionine => S-Adenosyl-L-methionine + Phosphate + Diphosphate in the cytosol. Methionine adenosyltransferase (EC 2.5.1.6), encoded by PIEJJB_00280. Rhea 21080, 21081; KEGG R00177; MetaNetX MNXR101407.
- Hydrogen peroxide + L-Methionine => H2O + L-Methionine Sulfoxide in the cytosol. Methionine oxidation (spontaneous), spontaneous (no gene). MetaNetX MNXR101479.
- L-Methionine Sulfoxide + Reduced thioredoxin => H2O + L-Methionine + Oxidized thioredoxin in the cytosol. L-methionine-S-oxide reductase (EC 1.8.4.13, 1.8.4.14), encoded by PIEJJB_02203 or PIEJJB_03590 or (PIEJJB_01106 and PIEJJB_02203) or (PIEJJB_01106 and PIEJJB_03590). KEGG R02025; MetaNetX MNXR101484.
- Hydrogen peroxide + L-Methionine => H2O + L-methionine-R-sulfoxide in the cytosol. Methionine oxidation 2 (spontaneous), spontaneous (no gene). MetaNetX MNXR138590.
- L-methionine-R-sulfoxide + Reduced thioredoxin => H2O + L-Methionine + Oxidized thioredoxin in the cytosol. L-methionine-R-sulfoxide reductase (EC 1.8.4.14), encoded by PIEJJB_01548 or PIEJJB_02203 or PIEJJB_03590 or (PIEJJB_01106 and PIEJJB_02203) or (PIEJJB_01106 and PIEJJB_03590). KEGG R07608; MetaNetX MNXR138594.
- L-Homocysteine + 5 Methyltetrahydropteroyltri L glutamate C25H36N8O12 <=> Tetrahydropteroyltri L glutamate C24H34N8O12 + L-Methionine in the cytosol. MS_1, no gene assigned.
- L-Homocysteine + 5 Methyltetrahydropteroyltri L glutamate C25H36N8O12 => L-Methionine + Tetrahydropteroyltri L glutamate C24H34N8O12 in the cytosol. 5 methyltetrahydropteroyltriglutamate homocysteine S methyltransferase (EC 2.1.1.14), encoded by PIEJJB_02372. Rhea 21196, 21197; KEGG R04405; MetaNetX MNXR101555.
- Hydrogen sulfide + O-Succinyl-L-homoserine <=> H+ + L-Homocysteine + Succinate in the cytosol. O-succinylhomoserine lyase (H2S) (EC 2.5.1.-, 2.5.1.48), encoded by PIEJJB_02668 or PIEJJB_03642. Rhea 27826, 27827; KEGG R01288; MetaNetX MNXR104382.
- L-Cysteine + O-Succinyl-L-homoserine => L-Cystathionine + H+ + Succinate in the cytosol. O-succinylhomoserine lyase (L-cysteine) (EC 2.5.1.48), encoded by PIEJJB_01105 or PIEJJB_03642. Rhea 20397, 20398; KEGG R03260; MetaNetX MNXR104380.
- H2O + O-Succinyl-L-homoserine => 2-Oxobutanoate + H+ + Ammonium + Succinate in the cytosol. O succinylhomoserine lyase  elimination   reversible (EC 2.5.1.48, 4.2.99.9), encoded by PIEJJB_01105. KEGG R00999; MetaNetX MNXR104384.

Subsystem: Methionine Metabolism